GCF_003459885.1 (pascalaldo/bigg_models_data): Transport, ABC system
Organism: an organism or community that the file does not name
8 reactions and 3 genes.
The model file names no subsystems; reactions are grouped by the subsystem or pathway that their identifiers have in BiGG, VMH, KEGG or MetaCyc, so a group may be only a fragment of its pathway.

1. L Alaninylglutamate  LalaLglu  transport via ABC system  periplasm (ALAGLUabcpp)
   L-alanine-L-glutamate [periplasm] + ATP [cytosol] + H2O [cytosol] -> L-alanine-L-glutamate [cytosol] + ADP [cytosol] + H+ [cytosol] + Phosphate [cytosol]
   Genes: CLOINNGCF_003459885_11630 or (CLOINNGCF_003459885_11625 and CLOINNGCF_003459885_11630)

2. Beta alanyl L alanine transport via ABC system  periplasm (BALAALAabcpp)
   ATP [cytosol] + Beta alanylL alanine [periplasm] + H2O [cytosol] -> ADP [cytosol] + Beta alanylL alanine [cytosol] + H+ [cytosol] + Phosphate [cytosol]
   Genes: CLOINNGCF_003459885_11630 or (CLOINNGCF_003459885_11625 and CLOINNGCF_003459885_11630)

3. Beta alanyl beta alanine transport via ABC system  periplasm (BALABALAabcpp)
   ATP [cytosol] + Beta alanyl beta alanine [periplasm] + H2O [cytosol] -> ADP [cytosol] + Beta alanyl beta alanine [cytosol] + H+ [cytosol] + Phosphate [cytosol]
   Genes: CLOINNGCF_003459885_11630 or (CLOINNGCF_003459885_11625 and CLOINNGCF_003459885_11630)

4. Beta alanyl L glycine transport via ABC system  periplasm (BALAGLYabcpp)
   ATP [cytosol] + Beta alanylL glycine [periplasm] + H2O [cytosol] -> ADP [cytosol] + Beta alanylL glycine [cytosol] + H+ [cytosol] + Phosphate [cytosol]
   Genes: CLOINNGCF_003459885_11630 or (CLOINNGCF_003459885_11625 and CLOINNGCF_003459885_11630)

5. Beta alanyl L leucine transport via ABC system  periplasm (BALALEUabcpp)
   ATP [cytosol] + Beta alanylL leucine [periplasm] + H2O [cytosol] -> ADP [cytosol] + Beta alanylL leucine [cytosol] + H+ [cytosol] + Phosphate [cytosol]
   Genes: CLOINNGCF_003459885_11630 or (CLOINNGCF_003459885_11625 and CLOINNGCF_003459885_11630)

6. Beta alanyl L alanine transport via ABC system  periplasm (BLAMDabcpp)
   ATP [cytosol] + Beta Alaninamide [periplasm] + H2O [cytosol] -> ADP [cytosol] + Beta Alaninamide [cytosol] + H+ [cytosol] + Phosphate [cytosol]
   Genes: CLOINNGCF_003459885_11630 or (CLOINNGCF_003459885_11625 and CLOINNGCF_003459885_11630)

7. Carnosine transport via ABC system  periplasm (CARNabcpp)
   ATP [cytosol] + L-Carnosine [periplasm] + H2O [cytosol] -> ADP [cytosol] + L-Carnosine [cytosol] + H+ [cytosol] + Phosphate [cytosol]
   Genes: CLOINNGCF_003459885_11630 or (CLOINNGCF_003459885_11625 and CLOINNGCF_003459885_11630)

8. Urea transport via ABC system (periplasm) (UREAabcpp)
   ATP [cytosol] + H2O [cytosol] + Urea [periplasm] -> ADP [cytosol] + H+ [cytosol] + Phosphate [cytosol] + Urea [cytosol]
   Genes: CLOINNGCF_003459885_08200

Genes: CLOINNGCF_003459885_11630, CLOINNGCF_003459885_11625, CLOINNGCF_003459885_08200